One subsystem of SRR9274770.asm1 (Gibbons-Lab/2021_microbiome_course_data), a genome-scale metabolic model of an organism or community that the file does not name: 8 reactions and 8 genes.
The model file names no subsystems; reactions are grouped by the subsystem or pathway that their identifiers have in BiGG, VMH, KEGG or MetaCyc, so a group may be only a fragment of its pathway.

1. A6PAG
   ATP + D-Galactose -> ADP + D-Galactose 6-phosphate + H+  (cytosol)
   Genes: k79_288_3

2. A6PAG2
   ATP + Beta D-Galactose -> ADP + D-Galactose 6-phosphate + H+  (cytosol)
   Genes: k79_288_3

3. CD6P
   CTP + D-Fructose 6-phosphate -> CDP + D-Fructose 1,6-bisphosphate + H+  (cytosol)
   Genes: k79_35_85

4. D Fructose 1 phosphate D glyceraldehyde 3 phosphate lyase, EC 4.1.2.13
   D-Fructose 1-phosphate <-> Dihydroxyacetone phosphate + D-Glyceraldehyde  (cytosol)
   Genes: k79_277_114

5. ID6P
   D-Fructose 6-phosphate + ITP -> D-Fructose 1,6-bisphosphate + H+ + IDP  (cytosol)
   Genes: k79_35_85

6. Mannose 1 phosphate guanylyltransferase, EC 2.7.7.13
   GTP + H+ + D-Mannose 1-phosphate -> GDP-D-mannose + Diphosphate  (cytosol)
   Genes: k79_177_50 or k79_247_13 or k79_39_1 or k79_48_18

7. D sorbitol dehydrogenase  D fructose producing, EC 1.1.1.14, 1.1.1.15
   NAD+ + D-Sorbitol -> D-Fructose + H+ + NADH  (cytosol)
   Genes: k79_234_66

8. UTP:D-fructose-6-phosphate 1-phosphotransferase EC:2.7.1.11
   D-Fructose 6-phosphate + UTP -> D-Fructose 1,6-bisphosphate + H+ + UDP  (cytosol)
   Genes: k79_35_85

Subsystem: Fructose and mannose metabolism